PROPANOATE METABOLISM in an organism or community that the file does not name
Subsystem of Reduced_model_CF_ZeLa_P4_Bio145 (LewisLabUCSD/iCHO3K), a genome-scale metabolic model of an organism or community that the file does not name. It holds 9 reactions and 17 genes.

reaction | equation | compartment | EC | gene rule | PMID
3-hydroxypropionate dehydrogenase | NAD+ + 3-hydroxypropanoate -> H+ + NADH + malonate semialdehyde | mitochondrion | 1.1.1.59 | - | -
methylmalonate-semialdehyde dehydrogenase (malonic semialdehyde), mitochondrial | CoA + NAD+ + malonate semialdehyde -> acetyl-coa + NADH + co2 | mitochondrion | 1.2.1, 1.2.1.18, 1.2.1.27 | Aldh6a1 | -
2-Hydroxybutyrate:NAD+ oxidoreductase | NAD+ + 2 hydroxybutyrate c4h7o3 <-> H+ + NADH + 2-oxobutanoate | cytosol | 1.1.1.27 | Ldha or Ldhb or Uevld or Ldhd or LOC100770821 or LOC100751672 | -
Acetoacetyl-CoA:acetate CoA-transferase | atp c10h12n5o13p3 + CoA + acetoacetate -> amp c10h12n5o7p + diphosphate + acetoacetyl-coa | cytosol | 6.2.1.16 | Aacs | -
acetate-CoA ligase (ADP-forming) | atp c10h12n5o13p3 + CoA + propionate (n-c3:0) -> phosphate + adp c10h12n5o10p2 + propanoyl-coa | cytosol | 6.2.1.13 | Acss2 | -
acetyl-CoA synthase (propionate) | atp c10h12n5o13p3 + CoA + propionate (n-c3:0) -> amp c10h12n5o7p + diphosphate + propanoyl-coa | cytosol | 6.2.1.17 | Aacs or Acss2 | -
Acetoacetate decarboxylation (irreversible), mitochondrial | H+ + acetoacetate -> co2 + Acetone | mitochondrion | 4.1.1.4 | - | -
EC:1.2.7.2 | CoA + NAD+ + 2-oxobutanoate <-> NADH + co2 + propanoyl-coa | mitochondrion | - | Bckdha and Bckdhb and Dld and LOC100759869 | -
Propanoyl-CoA:FAD 2,3-oxidoreductase, mitochondrial | FAD + propanoyl-coa -> FADH2 + acryloyl-coa(4-) | mitochondrion | 1.3.8.7 | Acad8 or Acad9 or Acads or Acadsb | -